Vitamin B12 metabolism in Erysipelatoclostridium nov ERR2221240
Subsystem of AGORA2 Erysipelatoclostridium nov ERR2221240, a genome-scale metabolic model of Erysipelatoclostridium nov ERR2221240, version 2.01. It holds 7 reactions and 1 gene.

reaction | equation | compartment | EC | gene rule | PMID
CBIAT: Cobinamide adenyltransferase | ATP + Cobinamide + H+ ⇌ Adenosyl cobinamide + triphosphate(5-) | cytosol | 2.5.1.17 | ERR2221240.contigs.RAST.CDS.970 | -
ADOCBIK: Adenosyl cobinamide kinase | Adenosyl cobinamide + ATP → Adenosyl cobinamide phosphate + ADP + H+ | cytosol | 2.7.1.156 | - | -
ACBIPGT: Adenosyl cobinamide phosphate guanyltransferase | Adenosyl cobinamide phosphate + GTP + H+ → Adenosine-GDP-cobinamide + Diphosphate | cytosol | 2.7.1.156 | - | -
ADOCBLS: Adenosylcobalamin 5-phosphate synthase | Adenosine-GDP-cobinamide + N1-(alpha-D-ribosyl)-5,6-dimethylbenzimidazole → Adenosylcobalamin + GMP + H+ | cytosol | 3.1.3.73 | - | -
CPPPGO2: Oxygen Independent coproporphyrinogen-III oxidase | 2 S-Adenosyl-L-methionine + Coproporphyrinogen III → 2 CO2 + 2 5-Deoxyadenosine + 2 L-methionine + Protoporphyrinogen IX | cytosol | 1.3.99.22 | - | -
CYRDAAT: cob(I)yrinic acid a,c-diamide adenosyltransferase | ATP + Cob(I)yrinate a,c diamide + H+ → Adenosyl cobyrinate diamide + triphosphate(5-) | cytosol | 2.5.1.17 | ERR2221240.contigs.RAST.CDS.970 | -
RZ5PP: alpha-ribazole 5-phosphate phosphatase | N1-(5-Phospho-alpha-D-ribosyl)-5,6-dimethylbenzimidazole + H2O → phosphate + N1-(alpha-D-ribosyl)-5,6-dimethylbenzimidazole | cytosol | 3.1.3.- | - | -